AGORA2 Leuconostoc mesenteroides ERR2221167: Lysine metabolism
Organism: Leuconostoc mesenteroides ERR2221167
7 reactions and 4 genes.
Reactions are grouped by the subsystem they have in other AGORA2 strains.

reaction | equation | compartment | EC | gene rule | PMID
ACEDIPIT: Acetyl-L,L-diaminopimelate aminotransferase | 2-Oxoglutarate + N6-Acetyl-LL-2,6-diaminoheptanedioate ⇌ N Acetyl L 2 amino 6 oxopimelate + L-glutamate | cytoplasm | 2.6.1.- | ERR2221167.contigs.RAST.CDS.1856 or ERR2221167.contigs.RAST.CDS.270 | -
DAPDAi: N-acetyl-L,L-diaminopimelate deacetylase irreversible | H2O + N6-Acetyl-LL-2,6-diaminoheptanedioate → LL-2,6-Diaminoheptanedioate + Acetate | cytoplasm | - | ERR2221167.contigs.RAST.CDS.1598 | -
DAPDC: diaminopimelate decarboxylase | meso-2,6-Diaminoheptanedioate + H+ → CO2 + L-lysine | cytoplasm | 4.1.1.20 | ERR2221167.contigs.RAST.CDS.1596 | -
DHDPS: dihydrodipicolinate synthase | L-Aspartate 4-semialdehyde + Pyruvate → 2,3-Dihydrodipicolinate + 2 H2O + H+ | cytoplasm | 4.3.3.7 | - | -
DHDPRyr: Dihydrodipicolinate reductase (NADPH), reversible | 2,3-Dihydrodipicolinate + H+ + NADPH ⇌ NADP+ + 2,3,4,5-Tetrahydrodipicolinate | cytoplasm | 1.3.1.26 | - | -
L2A6OD2s: 2,3,4,5-Tetrahydrodipicolinate conversion to L-2-Amino-6-oxopimelate (spontaneous) | H2O + H+ + 2,3,4,5-Tetrahydrodipicolinate → L-2-Amino-6-oxopimelate | cytoplasm | - | - | -
L2A6ODs: L-2-Amino-6-oxopimelate conversion to 2,3,4,5-Tetrahydrodipicolinate (spontaneous) | L-2-Amino-6-oxopimelate → H2O + H+ + 2,3,4,5-Tetrahydrodipicolinate | cytoplasm | - | - | -